Pathway: Basal transcription factors - Paenibacillus sp. S02
KEGG pathway pasz03022
Organism: Paenibacillus sp. S02 (Prokaryotes > Bacteria > Bacilli > Paenibacillus)
The steps and any description are KEGG's general ones. This genome's genes are matched to them by orthology.
Only part of this genome's gene assignments is listed here.
Class: Genetic Information Processing > Transcription

[Genes]
dinG_3 (KAI36_05082): DNA excision repair protein ERCC-2 [K10844; EC 5.6.2.3]
